One subsystem of GCA_040096145.1 (dienerlab/2026_strain_course), a genome-scale metabolic model of an organism or community that the file does not name: 7 reactions and 5 genes.

reaction | equation | compartment | EC | gene rule | PMID
diphosphate phosphohydrolase | H2O + PPi -> 2 Phosphate + H+ | cytosol | 3.6.1.1 | JBBMFH010000010_1_47 | -
Triphosphate phosphohydrolase | H2O + Triphosphate -> PPi + Phosphate + H+ | cytosol | 3.6.1.1 | JBBMFH010000010_1_47 | -
ATP:ribose-1,5-bisphosphate phosphotransferase | ATP + Ribose 1,5-bisphosphate <-> H+ + ADP + PRPP | cytosol | 2.7.4.23 | JBBMFH010000038_1_16 | -
AMP:diphosphate phospho-D-ribosyltransferase | Adenine + PRPP -> PPi + H+ + AMP | cytosol | 2.4.2.7 | JBBMFH010000006_1_86 or JBBMFH010000011_1_121 or JBBMFH010000022_1_90 | -
GMP:diphosphate 5-phospho-alpha-D-ribosyltransferase | PRPP + Guanine -> PPi + H+ + GMP | cytosol | 2.4.2.7 | JBBMFH010000006_1_86 or JBBMFH010000011_1_121 or JBBMFH010000022_1_90 | -
1-(5'-Phosphoribosyl)-5-amino-4-imidazolecarboxamide:pyrophosphate phosphoribosyltransferase | PRPP + 5-Amino-4-imidazolecarboxyamide -> PPi + H+ + AICAR | cytosol | 2.4.2.7 | JBBMFH010000006_1_86 | -
adenine phosphoribosyltransferase | PPi + H+ + AICAR <-> PRPP + C04051 | cytosol | 2.4.2.7 | JBBMFH010000006_1_86 | -

Genes: JBBMFH010000010_1_47, JBBMFH010000006_1_86, JBBMFH010000011_1_121, JBBMFH010000022_1_90, JBBMFH010000038_1_16

Subsystem: (aminomethyl)phosphonate degradation